Path2Models BMID000000142322: Taurine and hypotaurine metabolism
Organism: Propionibacterium avidum 44067
2 reactions and 5 genes.
The model assigns no subsystems; reactions are grouped by the KEGG pathway of their KEGG reaction, so a group may be only a fragment of its pathway. Arrows are two-way because the pipeline did not curate directions.

1. L-Alanine:NAD+ oxidoreductase (deaminating), EC 1.4.1.1
   H2O + L-alanine zwitterion + NAD(+) ⇌ H(+) + NADH(2-) + NH4(+) + pyruvate  (intracellular)
   Genes: ald
   KEGG R00396

2. L-glutamate:NAD+ oxidoreductase (deaminating), EC 1.4.1.2, 1.4.1.3, 1.4.1.4
   H2O + NAD(+) + L-glutamate ⇌ H(+) + NADH(2-) + NH4(+) + 2-oxoglutarate  (intracellular)
   Genes: PALO_RS04480 or gdhA or PALO_RS05300 or gltB
   KEGG R00243

Genes: ald, PALO_RS04480, gdhA, PALO_RS05300, gltB